De Novo Triacylglycerol Biosynthesis TG(20:3(5Z,8Z,11Z)/16:1(9Z)/22:2(13Z,16Z)) (SMP0023120, PW023995)

Organism: Homo sapiens
Category: Metabolic

Summary
A triglyceride (TG, triacylglycerol, TAG, or triacylglyceride) is an ester derived from glycerol and three fatty acids. Triglycerides are the main constituents of body fat in humans and other animals, as well as vegetable fat. They are also present in the blood to enable the bidirectional transference of adipose fat and blood glucose from the liver, and are a major component of human skin oils. (Wikipedia) De novo biosynthesis of triglycerides is also known as the phosphatidic acid pathway, and it is mainly associated with the liver and adipose tissue. All membrane-localized enzymes are coloured dark green in the image. First, dihydroxyacetone phosphate (or glycerone phosphate) from glycolysis is used by the cytosolic enzyme glycerol-3-phosphate dehydrogenase [NAD(+)] to synthesize sn-glycerol 3-phosphate. Second, the mitochondrial outer membrane enzyme glycerol-3-phosphate acyltransferase esterifies an acyl-group to the sn-1 position of sn-glycerol 3-phosphate to form 1-acyl-sn-glycerol 3-phosphate (lysophosphatidic acid or LPA). The next three steps are localized to the endoplasmic reticulum membrane. The enzyme 1-acyl-sn-glycerol-3-phosphate acyltransferase converts LPA into phosphatidic acid (1,2-diacyl-sn-glycerol 3-phosphate) by esterifying an acyl-group to the sn-2 position of the glycerol backbone. Next, magnesium-dependent phosphatidate phosphatase catalyzes the conversion of phosphatidic acid into diacylglycerol. Last, the enzyme diacylglycerol O-acyltransferase synthesizes triacylglycerol from diacylglycerol and a fatty acyl-CoA.

Proteins
Glycerol-3-phosphate acyltransferase 1, mitochondrial (GPAM, Q9HCL2); Glycerol-3-phosphate dehydrogenase [NAD(+)], cytoplasmic (GPD1, P21695); 1-acyl-sn-glycerol-3-phosphate acyltransferase alpha (AGPAT1, Q99943); Diacylglycerol O-acyltransferase 1 (DGAT1, O75907); Phosphatidate phosphatase LPIN1 (LPIN1, Q14693)

Metabolites
Coenzyme A; DG(20:3(5Z,8Z,11Z)/16:1(9Z)/0:0); Dihydroxyacetone phosphate; Docosadienoyl-CoA; Glycerol 3-phosphate; Hydrogen Ion; LPA(20:3(5Z,8Z,11Z)/0:0); Meadoyl-CoA; NAD; NADH; PA(20:3(5Z,8Z,11Z)/16:1(9Z)); Palmitoleyl-CoA; Phosphate; TG(20:3(5Z,8Z,11Z)/16:1(9Z)/22:2(13Z,16Z)); Water

Steps
1. NADH + Dihydroxyacetone phosphate + Hydrogen Ion => NAD + Glycerol 3-phosphate; enzyme: Glycerol-3-phosphate dehydrogenase [NAD(+)], cytoplasmic (GPD1)
2. Meadoyl-CoA + Glycerol 3-phosphate => Coenzyme A + LPA(20:3(5Z,8Z,11Z)/0:0); enzyme: Glycerol-3-phosphate acyltransferase 1, mitochondrial (GPAM)
3. LPA(20:3(5Z,8Z,11Z)/0:0) + Palmitoleyl-CoA => Coenzyme A + PA(20:3(5Z,8Z,11Z)/16:1(9Z)); enzyme: 1-acyl-sn-glycerol-3-phosphate acyltransferase alpha (AGPAT1)
4. PA(20:3(5Z,8Z,11Z)/16:1(9Z)) + Water => DG(20:3(5Z,8Z,11Z)/16:1(9Z)/0:0) + Phosphate; enzyme: Phosphatidate phosphatase LPIN1 (LPIN1)
5. DG(20:3(5Z,8Z,11Z)/16:1(9Z)/0:0) + Docosadienoyl-CoA => Coenzyme A + TG(20:3(5Z,8Z,11Z)/16:1(9Z)/22:2(13Z,16Z)); enzyme: Diacylglycerol O-acyltransferase 1 (DGAT1)

Linked pathways
Glycolysis via Dihydroxyacetone phosphate

References
PMID 18238778, PMID 21873652, PMID 16214399, PMID 8944226, PMID 24549054, PMID 7772607, PMID 14702039, PMID 17974005